One subsystem of blankName (saracardoso/Metabolic_Models), a genome-scale metabolic model of Homo sapiens: 47 reactions and 53 genes.

1. MAR04111, EC 1.1.1.42
   H+ + oxalosuccinate => AKG + CO2  (cytosol)
   Genes: IDH1 or IDH2
   Evidence: PMID 16489927, 9866202
   KEGG R00268; MetaNetX MNXR105305

2. MAR04112, EC 1.1.1.42
   H+ + oxalosuccinate => AKG + CO2  (mitochondria)
   Genes: IDH1 or IDH2
   Evidence: PMID 16489927, 9866202
   KEGG R00268; MetaNetX MNXR105305

3. MAR04209, EC 1.2.4.2
   AKG + H+ + thiamin-PP => 3-carboxy-1-hydroxypropyl-ThPP + CO2  (mitochondria)
   Genes: OGDH or DHTKD1 or OGDHL
   Evidence: PMID 10676873, 3207422
   KEGG R00621; MetaNetX MNXR105310 Closed in the default model.

4. MAR06413, EC 1.2.4.2
   3-carboxy-1-hydroxypropyl-ThPP + lipoamide => S-succinyldihydrolipoamide + thiamin-PP  (mitochondria)
   Genes: OGDH or DHTKD1 or OGDHL
   Evidence: PMID 10676873
   KEGG R03316; MetaNetX MNXR105357, MNXR108089 Closed in the default model.

5. MAR06414, EC 2.3.1.61
   CoA + S-succinyldihydrolipoamide <=> dihydrolipoamide + succinyl-CoA  (mitochondria)
   Genes: DLST
   Evidence: PMID 8076640, 9620315
   KEGG R02570; MetaNetX MNXR107585, MNXR95656

6. MAR03787, EC 2.8.3.5
   acetoacetate + succinyl-CoA => acetoacetyl-CoA + succinate  (mitochondria)
   Genes: OXCT1 or OXCT2
   Evidence: PMID 8751852
   Rhea 25481, 25480; KEGG R00410; MetaNetX MNXR102148 Closed in the default model.

7. MAR04147, EC 6.2.1.4
   CoA + GTP + succinate <=> GDP + Pi + succinyl-CoA  (mitochondria)
   Genes: (SUCLG1 and SUCLG2) or (SUCLA2 and SUCLG1)
   Evidence: PMID 2943604, 3422742, 3956747, 9765291
   Rhea 22123, 22120; KEGG R00432; MetaNetX MNXR104637

8. MAR04152, EC 6.2.1.5
   ADP + Pi + succinyl-CoA <=> ATP + CoA + succinate  (mitochondria)
   Genes: (SUCLG1 and SUCLG2) or (SUCLA2 and SUCLG1)
   Evidence: PMID 2943604, 3956747, 9765291
   Rhea 17664, 17661; KEGG R00405; MetaNetX MNXR104635

9. MAR04652, EC 1.3.5.1
   fumarate + ubiquinol <=> succinate + ubiquinone  (mitochondria)
   Genes: SDHA and SDHB and SDHC and SDHD
   Evidence: PMID 2843227
   KEGG R02164; MetaNetX MNXR107340

10. MAR08743, EC 1.3.5.1
   FADH2 + fumarate <=> FAD + succinate  (mitochondria)
   Genes: SDHA and SDHB and SDHC and SDHD
   KEGG R00408; MetaNetX MNXR99636

11. MAR05297, EC 1.2.4.2
   AKG + CoA + NAD+ => CO2 + NADH + succinyl-CoA  (mitochondria)
   Genes: DLD and OGDH and DLST
   Evidence: PMID 18004749, 18206986, 3207422
   KEGG R08549; MetaNetX MNXR95655

12. MAR06411, EC 1.2.4.2
   AKG + H+ + lipoamide => CO2 + S-succinyldihydrolipoamide  (mitochondria)
   Genes: OGDH or DHTKD1 or OGDHL
   Evidence: PMID 10676873
   KEGG R01700; MetaNetX MNXR107130, MNXR95657

13. MAR04113, EC 1.1.1.42
   H+ + oxalosuccinate => AKG + CO2  (peroxisome)
   Genes: IDH1 or IDH2
   Evidence: PMID 16489927, 9866202
   KEGG R00268; MetaNetX MNXR105305

14. MAR04149, EC 2.3.3.8
   ATP + citrate + CoA => acetyl-CoA + ADP + OAA + Pi  (cytosol)
   Genes: ACLY
   Evidence: PMID 1371749, 7417478
   Rhea 21162, 21160; KEGG R00352; MetaNetX MNXR95268 Closed in the default model.

15. MAR04139, EC 1.1.1.37
   H+ + NADH + OAA <=> malate + NAD+  (cytosol)
   Genes: MDH1 or MDH1B
   Evidence: PMID 6625603, 7305925
   KEGG R00342; MetaNetX MNXR101439

16. MAR04408, EC 4.2.1.2
   fumarate + H2O <=> malate  (cytosol)
   Genes: FH
   Evidence: PMID 7287666
   KEGG R01082; MetaNetX MNXR99705

17. MAR04410, EC 4.2.1.2
   fumarate + H2O <=> malate  (mitochondria)
   Genes: FH
   Evidence: PMID 7287666
   KEGG R01082; MetaNetX MNXR99705

18. MAR04141, EC 1.1.1.37
   H+ + NADH + OAA <=> malate + NAD+  (mitochondria)
   Genes: MDH2
   Evidence: PMID 6625603, 7305925
   Rhea 21435, 21432; KEGG R00342; MetaNetX MNXR101439

19. MAR04454, EC 4.2.1.3
   citrate <=> isocitrate  (cytosol)
   Genes: ACO1 or IREB2
   Evidence: PMID 15263083, 16511074
   KEGG R01324; MetaNetX MNXR95384

20. MAR00710, EC 1.1.1.42
   isocitrate + NADP+ => AKG + CO2 + NADPH  (cytosol)
   Genes: IDH1 or IDH2
   Evidence: PMID 10521434, 15173171
   KEGG R00267; MetaNetX MNXR100781

21. MAR04585, EC 1.1.1.42
   H+ + NADPH + oxalosuccinate <=> isocitrate + NADP+  (cytosol)
   Genes: IDH1 or IDH2
   Evidence: PMID 10521434, 16489927, 9866202
   KEGG R01899; MetaNetX MNXR105340

22. MAR04458, EC 4.2.1.3
   cis-aconitate + H2O <=> citrate  (mitochondria)
   Genes: ACO2 or ACO1
   Evidence: PMID 15263083, 16511074
   Rhea 10231, 10228; KEGG R01325; MetaNetX MNXR105321, MNXR95386

23. MAR04145, EC 2.3.3.1, 2.3.3.3
   citrate + CoA + H+ <=> acetyl-CoA + H2O + OAA  (mitochondria)
   Genes: CS
   Evidence: PMID 12549038
   Rhea 16848, 16845; KEGG R00351; MetaNetX MNXR96920

24. MAR04456, EC 4.2.1.3
   citrate <=> isocitrate  (mitochondria)
   Genes: ACO2 or ACO1
   Evidence: PMID 15263083, 16511074
   KEGG R01324; MetaNetX MNXR95384

25. MAR03957, EC 1.1.1.41
   isocitrate + NAD+ => AKG + CO2 + NADH  (mitochondria)
   Genes: IDH3G or IDH3B or IDH3A
   KEGG R00709; MetaNetX MNXR100782

26. MAR03958, EC 1.1.1.42
   isocitrate + NADP+ => AKG + CO2 + NADPH  (mitochondria)
   Genes: IDH1 or IDH2
   KEGG R00267; MetaNetX MNXR100781

27. MAR04586, EC 1.1.1.42
   H+ + NADPH + oxalosuccinate <=> isocitrate + NADP+  (mitochondria)
   Genes: IDH1 or IDH2
   Evidence: PMID 10521434, 16489927, 9866202
   KEGG R01899; MetaNetX MNXR105340

28. MAR04588, EC 1.1.1.42
   H+ + NADH + oxalosuccinate <=> isocitrate + NAD+  (mitochondria)
   Genes: IDH1 or IDH2
   Evidence: PMID 10521434, 16489927, 18484410, 9866202
   MetaNetX MNXR105341

29. MAR04589, EC 4.2.1.3
   cis-aconitate + H2O <=> isocitrate  (mitochondria)
   Genes: ACO2 or ACO1
   Evidence: PMID 15263083, 16511074
   KEGG R01900; MetaNetX MNXR105342, MNXR95387

30. MAR05294, EC 4.1.-.-
   citrate => acetate + OAA  (mitochondria)
   Genes: CLYBL
   Evidence: PMID 11741334
   Rhea 10761, 10760; KEGG R00362; MetaNetX MNXR96731

31. MAR04465, EC 1.1.1.79, 1.1.1.81
   H+ + hydroxypyruvate + NADPH => glycerate + NADP+  (cytosol)
   Genes: GRHPR
   Evidence: PMID 2689175, 4835376, 8120891, 9463747
   KEGG R01392; MetaNetX MNXR100336

32. MAR08781
   ATP + glycerate => 2-phospho-D-glycerate + ADP + H+  (cytosol)
   KEGG R08572; MetaNetX MNXR100329 Closed in the default model.

33. MAR04587, EC 1.1.1.42
   H+ + NADPH + oxalosuccinate <=> isocitrate + NADP+  (peroxisome)
   Genes: IDH1 or IDH2
   Evidence: PMID 10521434, 16489927, 9866202
   KEGG R01899; MetaNetX MNXR105340

34. MAR07706, EC 1.1.3.15
   glycolate + O2 => glyoxalate + H2O2  (peroxisome)
   Genes: HAO1 or HAO2
   KEGG R00475; MetaNetX MNXR100338 Closed in the default model.

35. MAR07704, EC 1.1.3.15
   glyoxalate + H2O + O2 => H+ + H2O2 + oxalate  (peroxisome)
   Genes: HAO1 or HAO2
   KEGG R00466; MetaNetX MNXR100305 Closed in the default model.

36. MAR08772, EC 2.7.1.3
   ATP + D-xylulose => ADP + D-xylulose-1-phosphate + H+  (cytosol)
   Genes: KHK
   MetaNetX MNXR100937

37. MAR08773, EC 4.1.2.13
   D-xylulose-1-phosphate <=> DHAP + glycolaldehyde  (cytosol)
   Genes: ALDOC or ALDOB or ALDOA or LOC112694756
   KEGG R01785; MetaNetX MNXR99465

38. MAR08775, EC 1.2.1.4, 1.2.1.5
   glycolaldehyde + H2O + NAD+ => glycolate + 2 H+ + NADH  (cytosol)
   Genes: ALDH3B1 or ALDH3A2 or ALDH3A1 or ALDH3B2 or ALDH9A1 or ALDH7A1 or ALDH1A3
   Rhea 20002, 20001; KEGG R01333; MetaNetX MNXR100065

39. MAR08774
   H+ + hydroxypyruvate => CO2 + glycolaldehyde  (cytosol)
   KEGG R01393; MetaNetX MNXR100700 Closed in the default model.

40. MAR08777
   H+ + hydroxypyruvate => CO2 + glycolaldehyde  (mitochondria)
   KEGG R01393; MetaNetX MNXR100700 Closed in the default model.

41. MAR08778, EC 1.2.1.3
   glycolaldehyde + H2O + NAD+ => glycolate + 2 H+ + NADH  (mitochondria)
   Genes: ALDH3A2 or ALDH2 or ALDH1B1 or ALDH9A1 or ALDH7A1
   Rhea 20002, 20001; KEGG R01333; MetaNetX MNXR100064 Closed in the default model.

42. MAR08779
   glyoxalate + H+ + NADPH => glycolate + NADP+  (mitochondria)
   Genes: GRHPR
   KEGG R00465; MetaNetX MNXR100332

43. MAR08780, EC 1.1.1.27
   glyoxalate + H2O + NAD+ => 2 H+ + NADH + oxalate  (cytosol)
   Genes: LDHB or UEVLD or LDHC or LDHAL6A or LDHD or LDHAL6B
   MetaNetX MNXR100304

44. MAR08782, EC 1.1.1.79, 1.1.1.81
   H+ + hydroxypyruvate + NADH => glycerate + NAD+  (cytosol)
   Genes: GRHPR
   KEGG R01388; MetaNetX MNXR100325, MNXR100701

45. Hydroxypyruvate Reductase (NADH), EC 1.1.1.27
   3 H+ + 2 hydroxypyruvate + NADH => NAD+ + 2 (S)-Glycerate  (cytosol)
   Genes: (LDHB and LDHA) or LDHB or LDHA or LDHC or LDHAL6A or LDHD or LDHAL6B
   Evidence: PMID 14635115, 5635456
   MetaNetX MNXR100701

46. Malate Dehydrogenase, Peroxisomal
   NAD+ + malate => H+ + NADH + OAA  (peroxisome)
   Evidence: PMID 17173541
   MetaNetX MNXR101439 Closed in the default model.

47. Citrate Lyase, EC 4.1.3.6
   citrate => acetate + OAA  (cytosol)
   Genes: CLYBL
   Evidence: PMID 11741334
   Rhea 10761, 10760; MetaNetX MNXR96731

Genes: IDH1, IDH2, OXCT1, OXCT2, IDH3G, IDH3B, IDH3A, MDH1, MDH1B, MDH2, CS, SUCLG1, SUCLG2, SUCLA2, ACLY, OGDH, DHTKD1, OGDHL, FH, ACO1, IREB2, ACO2, GRHPR, SDHA, SDHB, SDHC, SDHD, CLYBL, DLD, DLST, HAO1, HAO2, KHK, ALDOC, ALDOB, ALDOA, LOC112694756, ALDH3B1, ALDH3A2, ALDH3A1, ALDH3B2, ALDH9A1, ALDH7A1, ALDH1A3, ALDH2, ALDH1B1, LDHB, UEVLD, LDHC, LDHAL6A, LDHD, LDHAL6B, LDHA

Subsystem: Tricarboxylic acid cycle and glyoxylate/dicarboxylate metabolism